octane oxidation in an organism or community that the file does not name
Subsystem of 180_genome (pavan-kumar-s/community_modelling), a genome-scale metabolic model of an organism or community that the file does not name. It holds 25 reactions and 1 gene.

- H2O + NADP + 2,5-Dioxopentanoate <=> 2 H+ + 2-Oxoglutarate + NADPH in the cytosol. 2,5-dioxopentanoate:NADP+ 5-oxidoreductase (EC 1.2.1.3, 1.1.1.70), encoded by NODE_1_1233389_1230780. KEGG R00264; MetaNetX MNXR106443.
- H2O + NAD + Acetaldehyde => 2 H+ + NADH + Acetate in the cytosol. Acetaldehyde:NAD+ oxidoreductase (EC 1.2.1.3, 1.1.1.70), encoded by NODE_1_1233389_1230780. KEGG R00710; MetaNetX MNXR95749.
- 2 H+ + NADH + beta-Alanine <=> H2O + NAD + 3-Aminopropanal in the cytosol. 3-aminopropanal:NAD+ oxidoreductase (EC 1.2.1.3, 1.1.1.70), encoded by NODE_1_1233389_1230780. KEGG R00904; MetaNetX MNXR95748.
- H2O + NAD + D-Glyceraldehyde => 2 H+ + NADH + Glycerate in the cytosol. D-Glyceraldehyde:NAD+ oxidoreductase (EC 1.2.1.3, 1.1.1.70), encoded by NODE_1_1233389_1230780. KEGG R01752; MetaNetX MNXR100310.
- H2O + NADP + 4-Aminobutanal => 2 H+ + NADPH + GABA in the cytosol. 4-Aminobutyraldehyde:NAD+ oxidoreductase (EC 1.2.1.3, 1.1.1.70), encoded by NODE_1_1233389_1230780. KEGG R01986; MetaNetX MNXR94991.
- H2O + NAD + 4-Aminobutanal => 2 H+ + NADH + GABA in the cytosol. 4-aminobutanal:NAD+ 1-oxidoreductase (EC 1.2.1.3, 1.1.1.70), encoded by NODE_1_1233389_1230780. KEGG R02549; MetaNetX MNXR95191.
- H2O + NAD + Indoleacetaldehyde <=> 2 H+ + NADH + Indoleacetate in the cytosol. Indole-3-acetaldehyde:NAD+ oxidoreductase (EC 1.2.1.3, 1.1.1.70), encoded by NODE_1_1233389_1230780. KEGG R02678; MetaNetX MNXR95744.
- H2O + NAD + 2-Propyn-1-al <=> 2 H+ + NADH + Propynoate in the cytosol. 2-Propyn-1-al:NAD+ oxidoreductase (EC 1.2.1.3, 1.1.1.70), encoded by NODE_1_1233389_1230780. KEGG R02940; MetaNetX MNXR107839.
- 2 H2O + NAD + Glucurone => 3 H+ + NADH + D-Glucarate in the cytosol. D-Glucuronolactone:NAD+ oxidoreductase (EC 1.2.1.3, 1.1.1.70), encoded by NODE_1_1233389_1230780. KEGG R02957; MetaNetX MNXR95753.
- H2O + NAD + 4-Trimethylammoniobutanal <=> 2 H+ + NADH + gamma-butyrobetaine in the cytosol. 4-Trimethylammoniobutanal:NAD+ 1-oxidoreductase (EC 1.2.1.3, 1.1.1.70), encoded by NODE_1_1233389_1230780. KEGG R03283; MetaNetX MNXR108074.
- H2O + NAD + Protocatechuatealdehyde <=> 2 H+ + NADH + Homoprotocatechuate in the cytosol. 3,4-Dihydroxyphenylacetaldehyde:NAD+ oxidoreductase (EC 1.2.1.3, 1.1.1.70), encoded by NODE_1_1233389_1230780. KEGG R03300; MetaNetX MNXR94831.
- H2O + NAD + 3-Oxo-2-methylpropanoate <=> 2 H+ + NADH + Methylmalonate in the cytosol. (S)-Methylmalonate semialdehyde:NAD+ oxidoreductase (EC 1.2.1.3, 1.1.1.70), encoded by NODE_1_1233389_1230780.
- H2O + NAD + Imidazole acetaldehyde <=> 2 H+ + NADH + 4-Imidazoleacetate in the cytosol. Imidazole acetaldehyde:NAD+ oxidoreductase (EC 1.2.1.3, 1.1.1.70), encoded by NODE_1_1233389_1230780. KEGG R04065; MetaNetX MNXR95745.
- H2O + NAD + 3alpha,7alpha-Dihydroxy-5beta-cholestan-26-al <=> 2 H+ + NADH + 3alpha,7alpha-Dihydroxy-5beta-cholestanate in the cytosol. 3alpha,7alpha-Dihydroxy-5beta-cholestan-26-al:NAD+ oxidoreductase (EC 1.2.1.3, 1.1.1.70), encoded by NODE_1_1233389_1230780. KEGG R04506; MetaNetX MNXR108934.
- H2O + NAD + 3,4-Dihydroxymandelaldehyde <=> 2 H+ + NADH + Dihydroxymandelic acid in the cytosol. 3,4-Dihydroxymandelaldehyde:NAD+ oxidoreductase (EC 1.2.1.3, 1.1.1.70), encoded by NODE_1_1233389_1230780. KEGG R04882; MetaNetX MNXR109188.
- H2O + NAD + 3-Methoxy-4-hydroxyphenylglycolaldehyde <=> 2 H+ + NADH + Vanillylmandelic acid in the cytosol. 3-Methoxy-4-hydroxyphenylglycolaldehyde:NAD+ oxidoreductase (EC 1.2.1.3, 1.1.1.70), encoded by NODE_1_1233389_1230780. KEGG R04891; MetaNetX MNXR109196.
- H2O + NAD + 5-Hydroxyindoleacetaldehyde <=> 2 H+ + NADH + 5-Hydroxyindoleacetate in the cytosol. 5-Hydroxyindoleacetaldehyde:NAD+ oxidoreductase (EC 1.2.1.3, 1.1.1.70), encoded by NODE_1_1233389_1230780. KEGG R04903; MetaNetX MNXR109205.
- H2O + NAD + N4-Acetylaminobutanal <=> 2 H+ + NADH + 4-Acetamidobutanoate in the cytosol. N4-Acetylaminobutanal:NAD+ oxidoreductase (EC 1.2.1.3, 1.1.1.70), encoded by NODE_1_1233389_1230780. KEGG R05050; MetaNetX MNXR101805.
- H2O + NAD + 2-Chloroethanal <=> 2 H+ + NADH + Chloroacetic acid in the cytosol. Chloroacetaldehyde:NAD+ oxidoreductase (EC 1.2.1.3, 1.1.1.70), encoded by NODE_1_1233389_1230780. KEGG R05286; MetaNetX MNXR109457.
- H2O + NAD + Perillaldehyde <=> 2 H+ + NADH + Perillic acid in the cytosol. Aldehyde:NAD+ oxidoreductase (EC 1.2.1.3, 1.1.1.70), encoded by NODE_1_1233389_1230780. KEGG R06366; MetaNetX MNXR110183.
- H2O + NAD + octanal <=> 2 H+ + NADH + octanoate in the cytosol. 1-octanal dehydrogenase (NAD+) (EC 1.2.1.3, 1.1.1.70), encoded by NODE_1_1233389_1230780. MetaNetX MNXR95760.
- H2O + NAD + 1-Octanal <=> 2 H+ + NADH + octanoate in the cytosol. fatty aldehyde dehydrogenase (EC 1.2.1.3, 1.1.1.70), encoded by NODE_1_1233389_1230780.
- H2O + NADP + Acetaldehyde => 2 H+ + NADPH + Acetate in the cytosol. aldehyde dehydrogenase, putative / antiquitin, putative (EC 1.2.1.3, 1.1.1.70), encoded by NODE_1_1233389_1230780.
- H2O + NAD + 3-Butyn-1-al <=> 2 H+ + NADH + 3-Butynoate in the cytosol. 3-Butyn-1-al:NAD+ oxidoreductase (EC 1.2.1.3, 1.1.1.70), encoded by NODE_1_1233389_1230780.
- H2O + NAD + 2-Oxopropanal => 2 H+ + Pyruvate + NADH in the cytosol. ALDEHYDE DEHYDROGENASE (EC 1.2.1.3, 1.1.1.70), encoded by NODE_1_1233389_1230780.